# Quorum sensing - Corynebacterium diphtheriae VA01
KEGG pathway cdv02024
Organism: Corynebacterium diphtheriae VA01 (Prokaryotes > Bacteria > Actinomycetota > Corynebacterium)
Projected from a reference pathway through KEGG orthologs, so not all of it need apply to this organism.
Only part of this genome's gene assignments is listed here.
Class: Cellular Processes > Cellular community - prokaryotes

Genes:
aroG (CDVA01_1489): phospho-2-dehydro-3-deoxyheptonate aldolase [K01626; EC 2.5.1.54]
trpE3 (CDVA01_2168): anthranilate synthase component I [K01657; EC 4.1.3.27]
trpG (CDVA01_2169): anthranilate synthase component II [K01658; EC 4.1.3.27]
fadD6 (CDVA01_0279): acyl-CoA synthetase [K01897; EC 6.2.1.3]
fadD7 (CDVA01_0280): acyl-CoA synthetase [K01897; EC 6.2.1.3]
fadD2 (CDVA01_1585): acyl-CoA synthetase [K01897; EC 6.2.1.3]
CDVA01_0400: putative oligopeptide ABC transport system membrane protein [K02031]
CDVA01_1604: ABC transporter ATP-binding protein [K02031]
CDVA01_1946: putative substrate-binding transport protein [K02035]
secA1 (CDVA01_0585): preprotein translocase subunit SecA [K03070; EC 7.4.2.8]
secA2 (CDVA01_1073): preprotein translocase subunit SecA [K03070; EC 7.4.2.8]
secE (CDVA01_0323): preprotein translocase subunit SecE [K03073]
secG (CDVA01_1176): preprotein translocase subunit SecG [K03075]
secY (CDVA01_0426): preprotein translocase subunit SecY [K03076]
srp (CDVA01_1409): signal recognition particle protein [K03106; EC 3.6.5.4]
ftsY (CDVA01_1413): fused signal recognition particle receptor [K03110]
CDVA01_2077: putative membrane protein [K03217]
dppD (CDVA01_0832): oligopeptide transport system ATP-binding protein [K10823, K15583]
glxR (CDVA01_0203): CRP/Fnr-family transcriptional regulator [K10914]
ribD (CDVA01_1188): diaminohydroxyphosphoribosylaminopyrimidine deaminase / 5-amino-6-(5-phosphoribosylamino)uracil reductase [K11752; EC 3.5.4.26, 1.1.1.193]
CDVA01_0829: putative peptide transport system secreted protein [K15580]
dppC (CDVA01_0831): oligopeptide transport system permease protein [K15582]
CDVA01_0054: ABC transporter ATP-binding protein [K20490]
CDVA01_0053: putative membrane protein [K20491]
